EMBL GEMs Cutibacterium avidum 44067: Amino Acid Metabolism
Organism: Cutibacterium avidum 44067
3 reactions and 4 genes.
The model file names no subsystems; reactions are grouped by the subsystem or pathway that their identifiers have in BiGG, VMH, KEGG or MetaCyc, so a group may be only a fragment of its pathway.

reaction | equation | compartment | EC | gene rule | PMID
ALAD_L: L-alanine dehydrogenase | L-Alanine + H2O + NAD+ → H+ + NADH + Ammonium + Pyruvate | cytosol | 1.4.1.1 | ald | -
PLPS: Pyridoxal-5-phosphate synthase | Glyceraldehyde 3-phosphate + L-Glutamine + Alpha-D-Ribose 5-phosphate → L-Glutamate + H+ + 3 H2O + Phosphate + Pyridoxal 5'-phosphate | cytosol | - | pdxT and pdxS | -
ORNTAC: Ornithine transacetylase | N2-Acetyl-L-ornithine + L-Glutamate ⇌ N-Acetyl-L-glutamate + Ornithine | cytosol | 2.3.1.35 | argJ | -

Genes: ald, argJ, pdxT, pdxS